One subsystem of Helicobacter pylori 26695 (Tharos-ux/miscoto_tp), a genome-scale metabolic model of Helicobacter pylori 26695: 30 reactions and 15 genes.

1. glucosamine-1-phosphate N-acetyltransferase, EC 2.3.1.157
   Acetyl-CoA + D-Glucosamine 1-phosphate -> H+ + CoA + N-Acetyl-D-glucosamine 1-phosphate  (cytosol)
   Genes: 85962.8.peg.713

2. glutamine synthetase (uaaAgld), EC 6.3.1.2
   ATP + Ammonium + Undecaprenyl-diphospho-N-acetylmuramoyl-(N-acetylglucosamine)-L-alanyl-D-glutamyl-L-lysyl-D-alanyl-D-alanine -> H+ + phosphate + ADP + Undecaprenyl-diphospho-N-acetylmuramoyl-(N-acetylglucosamine)-L-alanyl-D-glutaminyl-L-lysyl-D-alanyl-D-alanine  (cytosol)
   Genes: 0000000.0.peg.538

3. Hexadecanoyl(palmitoyl)-glycerol-3-phosphate O-acyltransferase
   fa6coa,Iso-C16:0 CoA Isohexadecanoyl-CoA + Glycerol 3-phosphate <-> CoA + 1-hexadecanoyl-sn-glycerol 3-phosphate  (cytosol)
   Genes: 0000000.0.peg.1585 and 0000000.0.peg.211

4. phosphoglucosamine mutase, EC 5.4.2.10
   D-Glucosamine 1-phosphate <-> D-Glucosamine 6-phosphate  (cytosol)
   Genes: 85962.8.peg.78

5. Stearoyl-glycerol-3-phosphate O-acyltransferase
   Stearoyl-CoA (n-C18:0CoA) + Glycerol 3-phosphate -> CoA + 1-octadecanoyl-sn-glycerol 3-phosphate  (cytosol)
   Genes: 0000000.0.peg.1585 and 0000000.0.peg.211

6. Tetradecanoyl-CoA(myristoyl)-glycerol-3-phosphate O-acyltransferase
   Tetradecanoyl-CoA (n-C14:0CoA) + Glycerol 3-phosphate <-> CoA + 1-tetradecanoyl-sn-glycerol 3-phosphate  (cytosol)
   Genes: 0000000.0.peg.1585 and 0000000.0.peg.211

7. myristoyl-lipoteichoic acid synthesis (n=24), linked, N-acetylglucosamine substituted, EC 2.7.8.-
   24 UDP-N-acetyl-alpha-D-glucosamine(2-) + Myristoyllipoteichoic acid (n=24), linked, unsubstituted <-> 24 H+ + 24 UDP + Myristoyllipoteichoic acid (n=24), linked, N-acetyl-D-glucosamine  (cytosol)
   Genes: 0000000.0.peg.1662

8. palmitoyl-lipoteichoic acid synthesis (n=24), linked, N-acetylglucosamine substituted, EC 2.7.8.-
   24 UDP-N-acetyl-alpha-D-glucosamine(2-) + Palmitoyllipoteichoic acid (n=24), linked, unsubstituted <-> 24 H+ + 24 UDP + Palmitoyllipoteichoic acid (n=24), linked, N-acetyl-D-glucosamine  (cytosol)
   Genes: 0000000.0.peg.1662

9. stearoyl-lipoteichoic acid synthesis (n=24), linked, N-acetylglucosamine substituted, EC 2.7.8.-
   24 UDP-N-acetyl-alpha-D-glucosamine(2-) + Stearoyllipoteichoic acid (n=24), linked, unsubstituted <-> 24 H+ + 24 UDP + Stearoyllipoteichoic acid (n=24), linked, N-acetyl-D-glucosamine  (cytosol)
   Genes: 0000000.0.peg.1662

10. anteisopentadecanoyl-lipoteichoic acid synthesis (n=24), linked, N-acetylglucosamine substituted, EC 2.7.8.-
   24 UDP-N-acetyl-alpha-D-glucosamine(2-) + Anteisopentadecanoyllipoteichoic acid (n=24), linked, unsubstituted <-> 24 H+ + 24 UDP + Anteisopentadecanoyllipoteichoic acid (n=24), linked, N-acetyl-D-glucosamine  (cytosol)
   Genes: 0000000.0.peg.1662

11. anteisoheptadecanoyl-lipoteichoic acid synthesis (n=24), linked, N-acetylglucosamine substituted, EC 2.7.8.-
   24 UDP-N-acetyl-alpha-D-glucosamine(2-) + Anteisoheptadecanoyllipoteichoic acid (n=24), linked, unsubstituted <-> 24 H+ + 24 UDP + Anteisoheptadecanoyllipoteichoic acid (n=24), linked, N-acetyl-D-glucosamine  (cytosol)
   Genes: 0000000.0.peg.1662

12. isotetradecanoyl-lipoteichoic acid synthesis (n=24), linked, N-acetylglucosamine substituted, EC 2.7.8.-
   24 UDP-N-acetyl-alpha-D-glucosamine(2-) + Isotetradecanoyllipoteichoic acid (n=24), linked, unsubstituted <-> 24 H+ + 24 UDP + Isotetradecanoyllipoteichoic acid (n=24), linked, N-acetyl-D-glucosamine  (cytosol)
   Genes: 0000000.0.peg.1662

13. isopentadecanoyl-lipoteichoic acid synthesis (n=24), linked, N-acetylglucosamine substituted, EC 2.7.8.-
   24 UDP-N-acetyl-alpha-D-glucosamine(2-) + Isopentadecanoyllipoteichoic acid (n=24), linked, unsubstituted <-> 24 H+ + 24 UDP + Isopentadecanoyllipoteichoic acid (n=24), linked, N-acetyl-D-glucosamine  (cytosol)
   Genes: 0000000.0.peg.1662

14. isohexadecanoyl-lipoteichoic acid synthesis (n=24), linked, N-acetylglucosamine substituted, EC 2.7.8.-
   24 UDP-N-acetyl-alpha-D-glucosamine(2-) + Isohexadecanoyllipoteichoic acid (n=24), linked, unsubstituted <-> 24 H+ + 24 UDP + Isohexadecanoyllipoteichoic acid (n=24), linked, N-acetyl-D-glucosamine  (cytosol)
   Genes: 0000000.0.peg.1662

15. isoheptadecanoyl-lipoteichoic acid synthesis (n=24), linked, N-acetylglucosamine substituted, EC 2.7.8.-
   24 UDP-N-acetyl-alpha-D-glucosamine(2-) + Isoheptadecanoyllipoteichoic acid (n=24), linked, unsubstituted <-> 24 H+ + 24 UDP + Isoheptadecanoyllipoteichoic acid (n=24), linked, N-acetyl-D-glucosamine  (cytosol)
   Genes: 0000000.0.peg.1662

16. UDP-N-acetylenolpyruvoylglucosamine reductase, EC 1.1.1.158
   H+ + NADPH + UDP-N-acetyl-3-O-(1-carboxyvinyl)-D-glucosamine -> NADP+ + UDP-N-acetylmuramate  (cytosol)
   Genes: 0000000.0.peg.1487

17. UDP-N-acetylmuramoyl-L-alanine synthetase, EC 6.3.2.8
   ATP + L-alanine + UDP-N-acetylmuramate -> H+ + phosphate + ADP + UDP-N-acetylmuramoyl-L-alanine  (cytosol)
   Genes: 0000000.0.peg.653

18. UDP-N-acetylmuramoyl-L-alanyl-D-glutamate synthetase, EC 6.3.2.9
   ATP + D-Glutamate + UDP-N-acetylmuramoyl-L-alanine -> H+ + phosphate + ADP + UDP-N-acetylmuramoyl-L-alanyl-D-glutamate  (cytosol)
   Genes: 0000000.0.peg.520

19. UDP-N-acetylmuramoyl-L-alanyl-D-glutamyl-meso-2,6-diaminopimelate synthetase, EC 6.3.2.13
   ATP + meso-2,6-Diaminoheptanedioate + UDP-N-acetylmuramoyl-L-alanyl-D-glutamate -> H+ + phosphate + ADP + UDP-N-acetylmuramoyl-L-alanyl-D-gamma-glutamyl-meso-2,6-diaminopimelate  (cytosol)
   Genes: 0000000.0.peg.1568

20. UDP-N-acetylmuramoyl-L-alanyl-D-glutamyl-meso-2,6-diaminopimeloyl-D-alanyl-D-alanine synthetase, EC 6.3.2.15
   ATP + D-Alanyl-D-alanine + UDP-N-acetylmuramoyl-L-alanyl-D-gamma-glutamyl-meso-2,6-diaminopimelate -> H+ + phosphate + ADP + UDP-N-acetylmuramoyl-L-alanyl-D-glutamyl-meso-2,6-diaminopimeloyl-D-alanyl-D-alanine  (cytosol)
   Genes: 0000000.0.peg.772

21. phospho-N-acetylmuramoyl-pentapeptide-transferase (meso-2,6-diaminopimelate), EC 2.7.8.13
   Undecaprenyl phosphate + UDP-N-acetylmuramoyl-L-alanyl-D-glutamyl-meso-2,6-diaminopimeloyl-D-alanyl-D-alanine -> UMP + Undecaprenyl-diphospho-N-acetylmuramoyl-L-alanyl-D-glutamyl-meso-2,6-diaminopimeloyl-D-alanyl-D-alanine  (cytosol)
   Genes: 0000000.0.peg.519

22. UDP-N-acetylglucosamine-N-acetylmuramyl-(pentapeptide)pyrophosphoryl-undecaprenol N-acetylglucosamine transferase, EC 2.4.1.227
   UDP-N-acetyl-alpha-D-glucosamine(2-) + Undecaprenyl-diphospho-N-acetylmuramoyl-L-alanyl-D-glutamyl-meso-2,6-diaminopimeloyl-D-alanyl-D-alanine -> H+ + Undecaprenyl-diphospho-N-acetylmuramoyl-(N-acetylglucosamine)-L-ala-D-glu-meso-2,6-diaminopimeloyl-D-ala-D-ala + UDP  (cytosol)
   Genes: 0000000.0.peg.1209

23. glutamine synthetase (uaagmda), EC 6.3.1.2
   ATP + Ammonium + Undecaprenyl-diphospho-N-acetylmuramoyl-(N-acetylglucosamine)-L-ala-D-glu-meso-2,6-diaminopimeloyl-D-ala-D-ala -> H+ + phosphate + ADP + Undecaprenyl-diphospho-N-acetylmuramoyl-(N-acetylglucosamine)-L-alanyl-D-glutaminyl-meso-2,6-diaminopimeloyl-D-alanyl-D-alanine  (cytosol)
   Genes: 0000000.0.peg.538

24. Peptidoglycan subunit synthesis
   H+ + Undecaprenyl-diphospho-N-acetylmuramoyl-(N-acetylglucosamine)-L-ala-D-glu-meso-2,6-diaminopimeloyl-D-ala-D-ala + Peptidoglycan polymer (n-1 subunits) -> CO2 + Undecaprenyl diphosphate + Peptidoglycan polymer (n subunits)  (cytosol)
   Genes: 0000000.0.peg.625

25. undecaprenyl-diphosphatase, EC 3.6.1.27
   H2O + Undecaprenyl diphosphate -> H+ + phosphate + Undecaprenyl phosphate  (cytosol)

26. UDP-N-acetylglucosamine:undecaprenylphosphate N-acetylglucosamine -1-phosphate transferase, EC 2.7.8.33
   UDP-N-acetyl-alpha-D-glucosamine(2-) + Undecaprenyl phosphate -> UMP + Undecaprenyl diphospho N-acetyl-glucosamine  (cytosol)
   Genes: 0000000.0.peg.1662

27. phospho-N-acetylmuramoyl-pentapeptide-transferase (gamma-glutamate), EC 2.7.8.13
   Undecaprenyl phosphate + UDP-N-acetylmuramoyl-L-alanyl-gamma-D-glutamyl-L-lysyl-D-alanyl-D-alanine -> UMP + Undecaprenyl-diphospho-N-acetylmuramoyl-L-alanyl-gamma-D-glutamyl-L-lysyl-D-alanyl-D-alanine  (cytosol)
   Genes: 0000000.0.peg.519

28. UDP-N-acetylglucosamine-N-acetylmuramyl-(pentapeptide)pyrophosphoryl-undecaprenol N-acetylglucosamine transferase, EC 2.4.1.227
   UDP-N-acetyl-alpha-D-glucosamine(2-) + Undecaprenyl-diphospho-N-acetylmuramoyl-L-alanyl-gamma-D-glutamyl-L-lysyl-D-alanyl-D-alanine -> H+ + Undecaprenyl-diphospho-N-acetylmuramoyl-(N-acetylglucosamine)-L-alanyl-gamma-D-glutamyl-L-lysyl-D-alanyl-D-alanine + UDP  (cytosol)
   Genes: 0000000.0.peg.1209

29. glutamine synthetase (uaaGgla), EC 6.3.1.2
   ATP + Ammonium + Undecaprenyl-diphospho-N-acetylmuramoyl-(N-acetylglucosamine)-L-alanyl-gamma-D-glutamyl-L-lysyl-D-alanyl-D-alanine -> H+ + phosphate + ADP + Undecaprenyl-diphospho-N-acetylmuramoyl-(N-acetylglucosamine)-L-alanyl-D-isoglutaminyl-L-lysyl-D-alanyl-D-alanine  (cytosol)
   Genes: 0000000.0.peg.538

30. URFGTT, EC 2.1.1.-
   S-Adenosyl-L-methionine + 2-Octaprenyl-6-methoxy-1,4-benzoquinone -> H+ + S-Adenosyl-L-homocysteine + 2-Octaprenyl-3-methyl-6-methoxy-1,4-benzoquinone  (cytosol)
   Genes: 0000000.0.peg.1557

Subsystem: Cell wall biosynthesis